KBase model GCF_000016565.1: Transport, Inner Membrane
Organism: Ectopseudomonas mendocina ymp
45 reactions and 67 genes.
The model file names no subsystems; reactions are grouped by the subsystem or pathway that their identifiers have in BiGG, VMH, KEGG or MetaCyc, so a group may be only a fragment of its pathway.

1. Urea transport via facilitate diffusion (rxn05667_c0)
   Urea [extracellular space] ⇌ Urea [cytosol]
   Genes: PMEN_RS14000

2. Cob(1)alamin transport via ABC system (rxn10147_c0), EC 3.6.3.33
   H2O [cytosol] + ATP [cytosol] + Cbl [extracellular space] → ADP [cytosol] + Phosphate [cytosol] + H+ [cytosol] + Cbl [cytosol]
   Genes: PMEN_RS19345 and PMEN_RS19340

3. D-glucosamine transport via PEP:Pyr PTS (rxn05569_c0)
   Phosphoenolpyruvate [cytosol] + GLUM [extracellular space] ⇌ Pyruvate [cytosol] + D-Glucosamine phosphate [cytosol]
   Genes: PMEN_RS03910

4. D-fructose transport via PEP:Pyr PTS (rxn05560_c0)
   Phosphoenolpyruvate [cytosol] + D-Fructose [extracellular space] ⇌ Pyruvate [cytosol] + D-fructose-1-phosphate [cytosol]
   Genes: PMEN_RS03910 and PMEN_RS03920

5. mannitol transport via PEP:Pyr PTS (rxn05617_c0)
   Phosphoenolpyruvate [cytosol] + D-Mannitol [extracellular space] ⇌ Pyruvate [cytosol] + D-mannitol-1-phosphate [cytosol]
   Genes: PMEN_RS03910

6. maltose transport via PEP:Pyr PTS (rxn05607_c0)
   Phosphoenolpyruvate [cytosol] + Maltose [extracellular space] ⇌ Pyruvate [cytosol] + maltose-6-phosphate [cytosol]
   Genes: (PMEN_RS15825 and PMEN_RS05780) or PMEN_RS03910

7. sucrose transport via PEP:Pyr PTS (rxn05655_c0)
   Phosphoenolpyruvate [cytosol] + Sucrose [extracellular space] ⇌ Pyruvate [cytosol] + 6-Phosphosucrose [cytosol]
   Genes: PMEN_RS03910

8. Galactitol transport via PEP:Pyr PTS (rxn05567_c0)
   Phosphoenolpyruvate [cytosol] + Dulcose [extracellular space] ⇌ Pyruvate [cytosol] + Galactitol 1-phosphate [cytosol]
   Genes: PMEN_RS03910

9. N-Acetyl-D-glucosamine transport via PEP:Pyr PTS (rxn05485_c0)
   Phosphoenolpyruvate [cytosol] + N-Acetyl-D-glucosamine [extracellular space] ⇌ Pyruvate [cytosol] + N-Acetyl-D-glucosamine 6-phosphate [cytosol]
   Genes: PMEN_RS03910

10. arbutin transport via PEP:Pyr PTS (rxn05501_c0)
   Phosphoenolpyruvate [cytosol] + Ursin [extracellular space] ⇌ Pyruvate [cytosol] + Arbutin-6P [cytosol]
   Genes: PMEN_RS03910

11. D-sorbitol transport via PEP:Pyr PTS (rxn10184_c0)
   Phosphoenolpyruvate [cytosol] + Sorbitol [extracellular space] ⇌ Pyruvate [cytosol] + Sorbitol 6-phosphate [cytosol]
   Genes: PMEN_RS03910

12. D-mannose transport via PEP:Pyr PTS (rxn05610_c0)
   Phosphoenolpyruvate [cytosol] + D-Mannose [extracellular space] ⇌ Pyruvate [cytosol] + D-mannose-6-phosphate [cytosol]
   Genes: PMEN_RS03910

13. D-glucose transport via PEP:Pyr PTS (rxn05226_c0)
   D-Glucose [extracellular space] + Phosphoenolpyruvate [cytosol] ⇌ Pyruvate [cytosol] + D-glucose-6-phosphate [cytosol]
   Genes: PMEN_RS03910

14. trehalose transport via PEP:Pyr PTS (rxn02005_c0)
   Phosphoenolpyruvate [cytosol] + TRHL [extracellular space] ⇌ Pyruvate [cytosol] + Trehalose 6-phosphate [cytosol]
   Genes: PMEN_RS03910

15. ATP phosphohydrolase (glycerol-3-phosphate-importing) (rxn05158_c0), EC 3.6.3.20, 7.6.2.j
   H2O [cytosol] + ATP [cytosol] + Glycerol-3-phosphate [extracellular space] → ADP [cytosol] + Phosphate [cytosol] + H+ [cytosol] + Glycerol-3-phosphate [cytosol]
   Genes: PMEN_RS10315 or PMEN_RS10325 or (PMEN_RS10320 and PMEN_RS10335)

16. nonpolar-amino-acid-transporting ATPase (rxn05161_c0), EC 3.6.3.22
   H2O [cytosol] + ATP [cytosol] + L-Leucine [extracellular space] → ADP [cytosol] + Phosphate [cytosol] + H+ [cytosol] + L-Leucine [cytosol]
   Genes: (PMEN_RS19290 and PMEN_RS06945) or PMEN_RS19300 or PMEN_RS06955 or PMEN_RS06950 or (PMEN_RS06960 and PMEN_RS19295) or PMEN_RS06965

17. arginine/ornithine antiporter (rxn10131_c0)
   L-Arginine [extracellular space] + Ornithine [cytosol] ⇌ L-Arginine [cytosol] + Ornithine [extracellular space]
   Genes: PMEN_RS05550 and PMEN_RS13405 and PMEN_RS15290

18. putrescine/ornithine antiporter (rxn10182_c0)
   Ornithine [cytosol] + Putrescine [extracellular space] ⇌ Ornithine [extracellular space] + Putrescine [cytosol]
   Genes: PMEN_RS16395

19. nonpolar-amino-acid-transporting ATPase (rxn05219_c0), EC 3.6.3.22
   H2O [cytosol] + ATP [cytosol] + L-Methionine [extracellular space] → ADP [cytosol] + Phosphate [cytosol] + L-Methionine [cytosol] + H+ [cytosol]
   Genes: PMEN_RS11930 and PMEN_RS11920 and PMEN_RS22700 and PMEN_RS22705

20. ATP phosphohydrolase (polar-amino-acid-importing) (rxn05164_c0), EC 3.6.3.21
   H2O [cytosol] + ATP [cytosol] + L-Histidine [extracellular space] → ADP [cytosol] + Phosphate [cytosol] + H+ [cytosol] + L-Histidine [cytosol]
   Genes: PMEN_RS21500 or (PMEN_RS14725 and PMEN_RS05465)

21. ethanesulfonate transport via ABC system (rxn05552_c0)
   H2O [cytosol] + ATP [cytosol] + ethanesulfonate [extracellular space] → ADP [cytosol] + Phosphate [cytosol] + H+ [cytosol] + ethanesulfonate [cytosol]
   Genes: PMEN_RS21805 and PMEN_RS21765 and PMEN_RS21775 and PMEN_RS21800 and PMEN_RS21760

22. ATP phosphohydrolase (taurine-importing) (rxn05172_c0), EC 3.6.3.36, 3.A.1.17.-
   H2O [cytosol] + ATP [cytosol] + Taurine [extracellular space] → ADP [cytosol] + Phosphate [cytosol] + H+ [cytosol] + Taurine [cytosol]
   Genes: (PMEN_RS21805 and PMEN_RS21765 and PMEN_RS21775 and PMEN_RS21800 and PMEN_RS21760) or (PMEN_RS21820 and PMEN_RS21810)

23. spermidine transport via ABC system (rxn05175_c0), EC 3.6.3.31
   H2O [cytosol] + ATP [cytosol] + Spermidine [extracellular space] → ADP [cytosol] + Phosphate [cytosol] + H+ [cytosol] + Spermidine [cytosol]
   Genes: PMEN_RS01745 and PMEN_RS20170 and PMEN_RS21150 and PMEN_RS20165 and PMEN_RS06660 and PMEN_RS01740 and PMEN_RS21160 and PMEN_RS21155 and PMEN_RS20180 and PMEN_RS20175 and PMEN_RS01750

24. D-methionine transport via ABC system (rxn05183_c0), EC 7.4.2.j
   H2O [cytosol] + ATP [cytosol] + D-Methionine [extracellular space] → ADP [cytosol] + Phosphate [cytosol] + H+ [cytosol] + D-Methionine [cytosol]
   Genes: PMEN_RS11930 and PMEN_RS11920 and PMEN_RS22700 and PMEN_RS22705

25. putrescine transport via ABC system (rxn05163_c0), EC 3.6.3.31
   H2O [cytosol] + ATP [cytosol] + Putrescine [extracellular space] → ADP [cytosol] + Phosphate [cytosol] + H+ [cytosol] + Putrescine [cytosol]
   Genes: PMEN_RS01745 and PMEN_RS20170 and PMEN_RS21150 and PMEN_RS20165 and PMEN_RS06660 and PMEN_RS01740 and PMEN_RS21160 and PMEN_RS21155 and PMEN_RS20180 and PMEN_RS20175 and PMEN_RS01750

26. ATP phosphohydrolase (disaccharide-importing) (rxn05608_c0), EC 3.6.3.18
   H2O [cytosol] + ATP [cytosol] + Amylotriose [extracellular space] → ADP [cytosol] + Phosphate [cytosol] + H+ [cytosol] + Amylotriose [cytosol]
   Genes: (PMEN_RS15825 and PMEN_RS05780) or (PMEN_RS15790 and PMEN_RS15775 and PMEN_RS15800 and PMEN_RS15795)

27. ATP phosphohydrolase (polar-amino-acid-importing) (rxn05152_c0), EC 3.6.3.21
   H2O [cytosol] + ATP [cytosol] + L-Aspartate [extracellular space] → ADP [cytosol] + Phosphate [cytosol] + L-Aspartate [cytosol] + H+ [cytosol]
   Genes: PMEN_RS16400 and PMEN_RS17900 and PMEN_RS17895 and PMEN_RS17890

28. Maltose-ABC transport (rxn05170_c0), EC 3.6.3.18, 3.6.3.19, 3.A.1.1.-
   H2O [cytosol] + ATP [cytosol] + Maltose [extracellular space] → ADP [cytosol] + Phosphate [cytosol] + H+ [cytosol] + Maltose [cytosol]
   Genes: (PMEN_RS15825 and PMEN_RS05780) or PMEN_RS15775 or (PMEN_RS15790 and PMEN_RS15800 and PMEN_RS15795)

29. acetoacetate transport via proton symport (rxn05484_c0)
   H+ [extracellular space] + Acetoacetate [extracellular space] ⇌ H+ [cytosol] + Acetoacetate [cytosol]
   Genes: PMEN_RS05695

30. Butyrate transport via proton symport, reversible (rxn05683_c0)
   H+ [extracellular space] + Butyrate [extracellular space] ⇌ H+ [cytosol] + Butyrate [cytosol]
   Genes: PMEN_RS05695

31. ATP phosphohydrolase (polar-amino-acid-importing) (rxn05146_c0), EC 3.6.3.21
   H2O [cytosol] + ATP [cytosol] + L-Glutamate [extracellular space] → ADP [cytosol] + Phosphate [cytosol] + L-Glutamate [cytosol] + H+ [cytosol]
   Genes: PMEN_RS16400 and PMEN_RS17900 and PMEN_RS17895 and PMEN_RS17890

32. Isethionate transport via ABC system (rxn05594_c0)
   H2O [cytosol] + ATP [cytosol] + Isethionate [extracellular space] → ADP [cytosol] + Phosphate [cytosol] + H+ [cytosol] + Isethionate [cytosol]
   Genes: PMEN_RS21805 and PMEN_RS21765 and PMEN_RS21775 and PMEN_RS21800 and PMEN_RS21760

33. butanesulfonate transport via ABC system (rxn05512_c0)
   H2O [cytosol] + ATP [cytosol] + butanesulfonate [extracellular space] → ADP [cytosol] + Phosphate [cytosol] + H+ [cytosol] + butanesulfonate [cytosol]
   Genes: PMEN_RS21805 and PMEN_RS21765 and PMEN_RS21775 and PMEN_RS21800 and PMEN_RS21760

34. Glycine betaine transport via ABC system (rxn05181_c0), EC 3.A.1.12.-
   H2O [cytosol] + ATP [cytosol] + BET [extracellular space] → ADP [cytosol] + Phosphate [cytosol] + H+ [cytosol] + BET [cytosol]
   Genes: (PMEN_RS02410 and PMEN_RS15725) or (PMEN_RS02470 and PMEN_RS02415 and PMEN_RS00310 and PMEN_RS02400)

35. D-galactarte transport via proton symport, reversible (rxn05565_c0), EC 2.A.3.1.-
   H+ [extracellular space] + D-Mucic acid [extracellular space] ⇌ H+ [cytosol] + D-Mucic acid [cytosol]
   Genes: PMEN_RS06090

36. nonpolar-amino-acid-transporting ATPase (rxn05165_c0), EC 3.6.3.22
   H2O [cytosol] + ATP [cytosol] + L-Proline [extracellular space] → ADP [cytosol] + Phosphate [cytosol] + H+ [cytosol] + L-Proline [cytosol]
   Genes: (PMEN_RS15725 and PMEN_RS02410) or (PMEN_RS02470 and PMEN_RS02415 and PMEN_RS00310 and PMEN_RS02400)

37. ATP phosphohydrolase (polar-amino-acid-importing) (rxn05154_c0), EC 3.6.3.21, 3.A.1.3.-
   H2O [cytosol] + ATP [cytosol] + L-Arginine [extracellular space] → ADP [cytosol] + Phosphate [cytosol] + L-Arginine [cytosol] + H+ [cytosol]
   Genes: PMEN_RS21510

38. sulfoacetate transport via ABC system (rxn05656_c0)
   H2O [cytosol] + ATP [cytosol] + Sulfoacetate [extracellular space] → ADP [cytosol] + Phosphate [cytosol] + H+ [cytosol] + Sulfoacetate [cytosol]
   Genes: PMEN_RS21805 and PMEN_RS21765 and PMEN_RS21775 and PMEN_RS21800 and PMEN_RS21760

39. maltohexaose transport via ABC system (rxn10174_c0)
   H2O [cytosol] + ATP [cytosol] + Maltohexaose [extracellular space] → ADP [cytosol] + Phosphate [cytosol] + H+ [cytosol] + Maltohexaose [cytosol]
   Genes: (PMEN_RS15825 and PMEN_RS05780) or PMEN_RS15795 or PMEN_RS15790 or PMEN_RS15775 or PMEN_RS15800

40. Cyanate transport via proton symport (rxn10132_c0)
   H+ [extracellular space] + Cyanate [extracellular space] ⇌ H+ [cytosol] + Cyanate [cytosol]
   Genes: PMEN_RS07515

41. nonpolar-amino-acid-transporting ATPase (rxn05179_c0), EC 3.6.3.22
   H2O [cytosol] + ATP [cytosol] + L-Isoleucine [extracellular space] → ADP [cytosol] + Phosphate [cytosol] + H+ [cytosol] + L-Isoleucine [cytosol]
   Genes: (PMEN_RS19290 and PMEN_RS06945) or PMEN_RS19300 or PMEN_RS06955 or PMEN_RS06950 or (PMEN_RS19295 and PMEN_RS06960)

42. methanesulfonate transport via ABC system (rxn05621_c0)
   H2O [cytosol] + ATP [cytosol] + methanesulfonate [extracellular space] → ADP [cytosol] + Phosphate [cytosol] + H+ [cytosol] + methanesulfonate [cytosol]
   Genes: PMEN_RS21805 and PMEN_RS21765 and PMEN_RS21775 and PMEN_RS21800 and PMEN_RS21760

43. nonpolar-amino-acid-transporting ATPase (rxn05168_c0), EC 3.6.3.22
   H2O [cytosol] + ATP [cytosol] + L-Valine [extracellular space] → ADP [cytosol] + Phosphate [cytosol] + H+ [cytosol] + L-Valine [cytosol]
   Genes: (PMEN_RS19290 and PMEN_RS06945) or PMEN_RS19300 or PMEN_RS06955 or PMEN_RS06950 or (PMEN_RS06960 and PMEN_RS19295)

44. thiamine transport via ABC system (rxn05177_c0), EC 7.6.2.p
   H2O [cytosol] + ATP [cytosol] + Thiamin [extracellular space] → ADP [cytosol] + Phosphate [cytosol] + H+ [cytosol] + Thiamin [cytosol]
   Genes: PMEN_RS06665

45. manganese transport in via proton symport (rxn05618_c0), EC 2.A.55.-.-
   Mn2+ [extracellular space] + H+ [extracellular space] → Mn2+ [cytosol] + H+ [cytosol]